Path2Models BMID000000140261: Folate biosynthesis
Organism: Syntrophomonas wolfei subsp. wolfei (strain DSM 2245B / Goettingen)
12 reactions and 7 genes.
The model assigns no subsystems; reactions are grouped by the KEGG pathway of their KEGG reaction, so a group may be only a fragment of its pathway. Arrows are two-way because the pipeline did not curate directions.

- H(+) + dihydrofolate(2-) + ADP + phosphate ⇌ ATP + L-glutamate + 7,8-dihydropteroate in the intracellular. 7,8-dihydropteroate:L-glutamate ligase (ADP-forming) (EC 6.3.2.12, 6.3.2.17), encoded by Swol_1648.
- 2-Amino-4-hydroxy-6-hydroxymethyl-7,8-dihydropteridine diphosphate + 4-aminobenzoate ⇌ diphosphate(3-) + 7,8-dihydropteroate in the intracellular. 2-amino-4-hydroxy-6-hydroxymethyl-7,8-dihydropteridine-diphosphate:4-aminobenzoate 2-amino-4-hydroxydihydropteridine-6-methenyltransferase (EC 2.5.1.15), encoded by Swol_0097.
- H2O + 7,8-dihydropteroate ⇌ 4-aminobenzoate + 2-amino-6-(hydroxymethyl)-7,8-dihydropteridin-4-ol in the intracellular. 2-amino-4-hydroxy-6-hydroxymethyl-7,8-dihydropteridine:4-aminobenzoate 2-amino-4-hydroxydihydropteridine-6-methenyltransferase (EC 2.5.1.15), encoded by Swol_0097.
- H(+) + 2-Amino-4-hydroxy-6-hydroxymethyl-7,8-dihydropteridine diphosphate + AMP ⇌ ATP + 2-amino-6-(hydroxymethyl)-7,8-dihydropteridin-4-ol in the intracellular. ATP:2-amino-4-hydroxy-6-hydroxymethyl-7,8-dihydropteridine 6'-pyrophosphotransferase (EC 2.7.6.3), encoded by Swol_0099.
- 7,8-dihydroneopterin ⇌ glycolaldehyde + 2-amino-6-(hydroxymethyl)-7,8-dihydropteridin-4-ol in the intracellular. 2-amino-4-hydroxy-6-(D-erythro-1,2,3-trihydroxypropyl)-7,8-dihydropteridine glycolaldehyde-lyase (EC 4.1.2.25), encoded by Swol_0098.
- H2O + GTP ⇌ diphosphate(3-) + cyclic pyranopterin monophosphate hydrate in the intracellular. GTP 8,9-lyase (cyclic pyranopterin monophosphate-forming) (EC 4.1.99.18), encoded by Swol_1859 or Swol_1860.
- Tetrahydrofolyl-[Glu](n) + ATP + L-glutamate ⇌ Tetrahydrofolyl-[Glu](n) + ADP + phosphate in the intracellular. Tetrahydrofolyl-[Glu](n):L-glutamate gamma-ligase (ADP-forming) (EC 6.3.2.17), encoded by Swol_1648.
- ATP + (6S)-5,6,7,8-tetrahydrofolate + L-glutamate ⇌ a tetrahydrofolate-glutamate + ADP + phosphate in the intracellular. Tetrahydrofolate:L-glutamate gamma-ligase (ADP-forming) (EC 6.3.2.17), encoded by Swol_1648.
- H(+) + H2O + 7,8-dihydroneopterin 3'-triphosphate(4-) ⇌ 2,5-Diamino-6-(5'-triphosphoryl-3',4'-trihydroxy-2'-oxopentyl)- amino-4-oxopyrimidine in the intracellular. 2-Amino-4-hydroxy-6-(erythro-1,2,3-trihydroxypropyl) dihydropteridine triphosphate hydrolase (EC 3.5.4.16), encoded by Swol_1408.
- H(+) + triaminopyrimidine triphosphate ⇌ 2,5-Diamino-6-(5'-triphosphoryl-3',4'-trihydroxy-2'-oxopentyl)- amino-4-oxopyrimidine in the intracellular. 2,5-Diaminopyrimidine nucleoside triphosphate mutase (EC 3.5.4.16), encoded by Swol_1408.
- H(+) + H2O + GTP ⇌ Formamidopyrimidine nucleoside triphosphate in the intracellular. GTP 8,9-hydrolase (EC 3.5.4.16), encoded by Swol_1408.
- H2O + Formamidopyrimidine nucleoside triphosphate ⇌ 2 H(+) + formate + triaminopyrimidine triphosphate in the intracellular. formamidopyrimidine nucleoside triphosphate amidohydrolase (EC 3.5.4.16), encoded by Swol_1408.